Path2Models BMID000000142015: Lysine degradation
Organism: Chlamydia trachomatis serovar A (strain A2497)
2 reactions and 3 genes.
The model assigns no subsystems; reactions are grouped by the KEGG pathway of their KEGG reaction, so a group may be only a fragment of its pathway. Arrows are two-way because the pipeline did not curate directions.

reaction | equation | compartment | EC | gene rule | PMID
2-Oxoadipate:lipoamde 2-oxidoreductase(decarboxylating and acceptor-succinylating) | 2 H(+) + 2-oxoadipate(2-) + Enzyme N6-(lipoyl)lysine ⇌ CO(2) + [Dihydrolipoyllysine-residue succinyltransferase] S-glutaryldihydrolipoyllysine | intracellular | 1.2.4.2 | CTR_0531 | -
Glutaryl-CoA:dihydrolipoamide S-succinyltransferase | dihydrolipoylprotein + glutaryl-CoA(5-) ⇌ CoA + [Dihydrolipoyllysine-residue succinyltransferase] S-glutaryldihydrolipoyllysine | intracellular | 2.3.1.61 | CTR_0541 or CTR_3991 | -

Genes: CTR_0531, CTR_0541, CTR_3991